One subsystem of AGORA 1.03 Bacteroides fragilis 3_1_12, a genome-scale metabolic model of Bacteroides fragilis 3_1_12: 24 reactions and 13 genes.

reaction | equation | compartment | EC | gene rule | PMID
dihydroxy-acid dehydratase (2,3-dihydroxy-3-methylbutanoate) | (R)-2,3-Dihydroxy-3-methylbutanoate → 3-methyl-2-oxobutanoate + H2O | cytosol | 4.2.1.9 | 457424.5.peg.3539 | -
3-methyl-2-oxobutanoate synthase | 3-Carboxy-3-hydroxy-4-methylpentanoate + CoA + H+ ⇌ 3-methyl-2-oxobutanoate + Acetyl-CoA + H2O | cytosol | - | 457424.5.peg.3506 | -
Valine Transaminase | 2-Oxoglutarate + L-valine ⇌ 3-methyl-2-oxobutanoate + L-glutamate(1-) | cytosol | 2.6.1.42, 2.6.1.6 | 457424.5.peg.4356 | -
Isoleucine Transaminase | 2-Oxoglutarate + L-isoleucine ⇌ 3-methyl-2-oxopentanoate + L-glutamate(1-) | cytosol | 2.6.1.42 | 457424.5.peg.4356 | -
Leucine Transaminase | 2-Oxoglutarate + L-leucine ⇌ 4-methyl-2-oxopentanoate + L-glutamate(1-) | cytosol | 2.6.1.42, 2.6.1.6, 2.6.1.67 | 457424.5.peg.4356 | -
citramalate synthase | Acetyl-CoA + H2O + pyruvate → (R)-2-Methylmalate + CoA + H+ | cytosol | - | 457424.5.peg.3503 | -
3-isopropylmalate dehydrogenase (EC 1.1.1.85) | 3-Carboxy-2-hydroxy-4-methylpentanoate + NAD+ ⇌ 3-Carboxy-4-methyl-2-oxopentanoate + H+ + NADH | cytosol | - | 457424.5.peg.3502 | -
2-Oxo-4-methyl-3-carboxypentanoate decarboxylation | 3-Carboxy-4-methyl-2-oxopentanoate + H+ → 4-methyl-2-oxopentanoate + CO2 | cytosol | 1.1.1.85 | - | -
3-isopropylmalate dehydratase | 3-Carboxy-2-hydroxy-4-methylpentanoate ⇌ 2-Isopropylmaleate + H2O | cytosol | 4.2.1.33 | 457424.5.peg.3504 and 457424.5.peg.3505 | -
2-isopropylmalate hydratase | 2-Isopropylmaleate + H2O ⇌ 3-Carboxy-3-hydroxy-4-methylpentanoate | cytosol | 4.2.1.33 | 457424.5.peg.3504 and 457424.5.peg.3505 | -
ketol-acid reductoisomerase (2,3-dihydroxy-3-methylbutanoate) | (R)-2,3-Dihydroxy-3-methylbutanoate + NADP+ ⇌ (S)-2-Acetolactate + H+ + NADPH | cytosol | 1.1.1.383, 1.1.1.86 | 457424.5.peg.3534 | -
2-Acetolactate pyruvate-lyase (carboxylating) | (S)-2-Acetolactate + Thiamine diphosphate ⇌ Hydroxy ethyl Thiamin diphosphate + pyruvate | cytosol | 2.2.1.6 | 457424.5.peg.3537 and 457424.5.peg.3538 | -
(S)-2-Aceto-2-hydroxybutanoate pyruvate-lyase (carboxylating) | 2-Oxobutanoate + Hydroxy ethyl Thiamin diphosphate ⇌ (S)-2-Aceto-2-hydroxybutanoate + Thiamine diphosphate | cytosol | - | 457424.5.peg.3537 and 457424.5.peg.3538 | -
(S)-2-Aceto-2-hydroxybutanoate isomerase | (S)-2-Aceto-2-hydroxybutanoate ⇌ (R)-3-Hydroxy-3-methyl-2-oxopentanoate | cytosol | - | 457424.5.peg.3534 | -
(R)-2,3-Dihydroxy-3-methylpentanoate:NADP+ oxidoreductase | (R)-2,3-Dihydroxy-3-methylpentanoate + NADP+ ⇌ (R)-3-Hydroxy-3-methyl-2-oxopentanoate + H+ + NADPH | cytosol | - | 457424.5.peg.3534 | -
ketol-acid reductoisomerase (2-Acetolactate) | (S)-2-Aceto-2-hydroxybutanoate + H+ + NADPH ⇌ (R)-2,3-Dihydroxy-3-methylpentanoate + NADP+ | cytosol | 1.1.1.86 | 457424.5.peg.3534 | -
Dihydroxy-acid dehydratase (2,3-dihydroxy-3-methylpentanoate) | (R)-2,3-Dihydroxy-3-methylpentanoate → 3-methyl-2-oxopentanoate + H2O | cytosol | 4.2.1.9 | 457424.5.peg.3539 | -
pyruvatethiamin diphosphate acetaldehydetransferase | H+ + pyruvate + Thiamine diphosphate → CO2 + Hydroxy ethyl Thiamin diphosphate | cytosol | - | 457424.5.peg.3537 and 457424.5.peg.3538 | -
Lipoamide synthase | S-Acetyldihydrolipoamide + Thiamine diphosphate → Hydroxy ethyl Thiamin diphosphate + lipoamide | cytosol | - | - | -
(S)-2-Acetolactate isomerase | (S)-2-Acetolactate ⇌ 2-Oxo-3-hydroxyisovalerate | cytosol | - | 457424.5.peg.3534 | -
ketol-acid reductoisomerase (2,3-dihydroxy-3-methylbutanoate) | (R)-2,3-Dihydroxy-3-methylbutanoate + NADP+ ⇌ 2-Oxo-3-hydroxyisovalerate + H+ + NADPH | cytosol | - | 457424.5.peg.3534 | -
Leucine oxidation by gut bacteria | 2 H2O + 3 L-leucine → CO2 + 2 Isocaproate + Isovalerate, 3-Methylbutanoate + 3 Ammonium | cytosol | - | - | -
Methylmalonyl Coenzyme A Decarboxylase | H+ + (S)-methylmalonyl-CoA(5-) → CO2 + Propanoyl-CoA | cytosol | 4.1.1.41, 4.1.1.9 | 457424.5.peg.2021 or (457424.5.peg.3336 and 457424.5.peg.3339) | -
Valine oxidation by gut bacteria | 4 H2O + 5 L-valine → CO2 + H+ + 6 Isobutyrate, 2-Methylpropanoate + 5 Ammonium | cytosol | - | - | -

Genes: 457424.5.peg.3534, 457424.5.peg.3506, 457424.5.peg.3537, 457424.5.peg.3538, 457424.5.peg.3503, 457424.5.peg.3539, 457424.5.peg.4356, 457424.5.peg.3502, 457424.5.peg.3504, 457424.5.peg.3505, 457424.5.peg.2021, 457424.5.peg.3336, 457424.5.peg.3339

Subsystem: Valine, leucine, and isoleucine metabolism